102618.7 (emmamglass/PATHGENN): Drug metabolism - other enzymes
Organism: Helicobacter pylori NCTC 11637 = CCUG 17874 = ATCC 43504 = JCM 12093
4 reactions and 4 genes.
The model file names no subsystems; reactions are grouped by the subsystem or pathway that their identifiers have in BiGG, VMH, KEGG or MetaCyc, so a group may be only a fragment of its pathway.
The model names genes by KEGG entries, such as hhe:HH_1352. These are probably homologs, not this organism's own genes.

1. alpha-fluoro-beta-ureidopropionic acid amidohydrolase (rxn11756_c), EC 3.5.1.6
   2-Fluoro-3-ureidopropionic acid + H2O + 2 H+ → alpha-Fluoro-beta-alanine + CO2 + NH3  (cytosol)
   Genes: hhe:HH_1352

2. 5'-deoxy-5-fluorocytidine aminohydrolase (rxn11749_c), EC 3.5.4.5
   5'-Deoxy-5-fluorocytidine + H2O + H+ ⇌ Doxifluridine + NH3  (cytosol)
   Genes: dau:Daud_2046

3. 6-thioinosine 5'-monophosphate:NAD+ oxidoreductase (rxn11768_c), EC 1.1.1.205
   6-Thioinosine 5'-monophosphate + H2O + NAD ⇌ 6-Thioxanthine 5'-monophosphate + NADH + H+  (cytosol)
   Genes: hpp:HPP12_0836

4. 6-Thioxanthine 5'-Monophosphate:L-Glutamine Amido-Ligase (Amp-Forming) (rxn11772_c), EC 6.3.5.2
   H2O + ATP + L-Glutamine + 6-Thioxanthine 5'-monophosphate ⇌ 6-Thioguanosine monophosphate + PPi + AMP + L-Glutamate + 3 H+  (cytosol)
   Genes: hen:HPSNT_05175